Organism: Bos taurus
Category: Metabolic

Summary:
A triglyceride (TG, triacylglycerol, TAG, or triacylglyceride) is an ester derived from glycerol and three fatty acids. Triglycerides are the main constituents of body fat in humans and other animals, as well as vegetable fat. They are also present in the blood to enable the bidirectional transference of adipose fat and blood glucose from the liver, and are a major component of human skin oils (Wikipedia). De novo biosynthesis of triglycerides is also known as the phosphatidic acid pathway, and it is mainly associated with the liver and adipose tissue. All membrane-localized enzymes are coloured dark green in the image. First, dihydroxyacetone phosphate (or glycerone phosphate) from glycolysis is used by the cytosolic enzyme glycerol-3-phosphate dehydrogenase [NAD(+)] to synthesize sn-glycerol 3-phosphate. Second, the mitochondrial outer membrane enzyme glycerol-3-phosphate acyltransferase esterifies an acyl-group to the sn-1 position of sn-glycerol 3-phosphate to form 1-acyl-sn-glycerol 3-phosphate (lysophosphatidic acid or LPA). The next three steps are localized to the endoplasmic reticulum membrane. The enzyme 1-acyl-sn-glycerol-3-phosphate acyltransferase converts LPA into phosphatidic acid (1,2-diacyl-sn-glycerol 3-phosphate) by esterifying an acyl-group to the sn-2 position of the glycerol backbone. Next, magnesium-dependent phosphatidate phosphatase catalyzes the conversion of phosphatidic acid into diacylglycerol. Last, the enzyme diacylglycerol O-acyltransferase synthesizes triacylglycerol from diacylglycerol and a fatty acyl-CoA.

Proteins:
Glycerol-3-phosphate dehydrogenase [NAD(+)], cytoplasmic (GPD1, Q5EA88); Dihydroxyacetone phosphate acyltransferase (GNPAT, A4IF87); Lipin 1 (LPIN1, E1BPE8); Diacylglycerol O-acyltransferase 1 (DGAT1, Q8MK44); 1-acyl-sn-glycerol-3-phosphate acyltransferase alpha (AGPAT1, Q95JH2)

Metabolites:
Coenzyme A; DG(16:0/18:2(9Z,12Z)/0:0); Dihydroxyacetone phosphate; Glycerol 3-phosphate; Hydrogen Ion; LPA(16:0/0:0); Linoleoyl-CoA; NAD; NADH; PA(16:0/18:2(9Z,12Z)); Palmityl-CoA; Phosphate; TG(16:0/18:2(9Z,12Z)/24:0); Tetracosanoyl-CoA; Water

Steps:
1. NADH + Dihydroxyacetone phosphate + Hydrogen Ion => NAD + Glycerol 3-phosphate; catalysed by Glycerol-3-phosphate dehydrogenase [NAD(+)], cytoplasmic (GPD1)
2. Palmityl-CoA + Glycerol 3-phosphate => Coenzyme A + LPA(16:0/0:0); catalysed by Dihydroxyacetone phosphate acyltransferase (GNPAT)
3. Transport: LPA(16:0/0:0) [Mitochondrial Outer Membrane] => LPA(16:0/0:0) [Endoplasmic Reticulum Membrane]
4. Linoleoyl-CoA + LPA(16:0/0:0) => Coenzyme A + PA(16:0/18:2(9Z,12Z)); catalysed by 1-acyl-sn-glycerol-3-phosphate acyltransferase alpha (AGPAT1)
5. Water + PA(16:0/18:2(9Z,12Z)) => DG(16:0/18:2(9Z,12Z)/0:0) + Phosphate; catalysed by Lipin 1 (LPIN1)
6. Tetracosanoyl-CoA + DG(16:0/18:2(9Z,12Z)/0:0) => TG(16:0/18:2(9Z,12Z)/24:0) + Coenzyme A; catalysed by Diacylglycerol O-acyltransferase 1 (DGAT1)

Linked pathways:
Glycolysis via Dihydroxyacetone phosphate

Pathway: De Novo Triacylglycerol Biosynthesis TG(16:0/18:2(9Z,12Z)/24:0) (SMP0074010, PW075026)